Pathway: Selenocompound metabolism - Escherichia coli K-12 C3026
KEGG pathway ecoc00450
Organism: Escherichia coli K-12 C3026 (Prokaryotes > Bacteria > Enterobacteria > Escherichia)
Projected from a reference pathway through KEGG orthologs, so not all of it need apply to this organism.
Class: Metabolism > Metabolism of other amino acids

## Reactions
L-Selenocysteine => L-Alanine + Hydrogen selenide. L-Selenocysteine + Reduced acceptor <=> Hydrogen selenide + L-Alanine + Acceptor (R03599, EC 4.4.1.16). Catalysed by cysteine desulfurase / selenocysteine lyase: C3026_09625.
Hydrogen selenide => Selenophosphoric acid. ATP + Hydrogen selenide + H2O <=> AMP + Selenophosphoric acid + Orthophosphate (R03595, EC 2.7.9.3). Catalysed by selenide, water dikinase: C3026_10065.
L-Seryl-tRNA(Sec) + Selenophosphoric acid => L-Selenocysteinyl-tRNA(Sec). L-Seryl-tRNA(Sec) + Selenophosphoric acid <=> L-Selenocysteinyl-tRNA(Sec) + Orthophosphate (R08219, EC 2.9.1.1). Catalysed by L-seryl-tRNA(Ser) seleniumtransferase: C3026_19470.
Selenate => Adenylyl selenate. ATP + Selenate <=> Diphosphate + Adenylyl selenate (R04929, EC 2.7.7.4). Catalysed by sulfate adenylyltransferase subunit 1: cysN (C3026_15125); sulfate adenylyltransferase subunit 2: C3026_15130.
L-Selenocysteine => L-Selenocystathionine. O-Phosphorylhomoserine + L-Selenocysteine <=> L-Selenocystathionine + Orthophosphate (R04944, EC 2.5.1.48). Catalysed by cystathionine gamma-synthase: C3026_21285.
L-Selenocystathionine => Selenohomocysteine. L-Selenocystathionine + H2O <=> Selenohomocysteine + Ammonia + Pyruvate (R04941, EC 4.4.1.13). Catalysed by cysteine-S-conjugate beta-lyase: C3026_16440; cysteine-S-conjugate beta-lyase: C3026_09325.
Selenohomocysteine => L-Selenomethionine. Selenohomocysteine + 5-Methyltetrahydropteroyltri-L-glutamate <=> L-Selenomethionine + Tetrahydropteroyltri-L-glutamate (R09365, EC 2.1.1.13, 2.1.1.14). Catalysed by 5-methyltetrahydrofolate--homocysteine methyltransferase: metH (C3026_21710); 5-methyltetrahydropteroyltriglutamate--homocysteine methyltransferase: C3026_20720.
L-Selenomethionine => Selenomethionyl-tRNA(Met). ATP + L-Selenomethionine + tRNA(Met) <=> AMP + Diphosphate + Selenomethionyl-tRNA(Met) (R04773, EC 6.1.1.10). Catalysed by methionyl-tRNA synthetase: metG (C3026_11860).
L-Selenocysteine => L-Selenocystathionine. O-Succinyl-L-homoserine + L-Selenocysteine <=> L-Selenocystathionine + Succinate (R04946, EC 2.5.1.48). Catalysed by cystathionine gamma-synthase: C3026_21285.
Selenate => Selenite. Selenite + H2O + Ferricytochrome c <=> Selenate + Ferrocytochrome c (R07229, EC 1.97.1.9). Catalysed by Tat-targeted selenate reductase subunit YnfE: C3026_09145; Tat-targeted selenate reductase subunit YnfF: C3026_09150; putative selenate reductase: C3026_15785; putative selenate reductase molybdopterin-binding subunit: C3026_15800; putative selenate reductase FAD-binding subunit: C3026_15795.
